76857.9 (emmamglass/PATHGENN): Citrate cycle (TCA cycle)
Organism: Fusobacterium polymorphum
3 reactions and 5 genes.
The model file names no subsystems; reactions are grouped by the subsystem or pathway that their identifiers have in BiGG, VMH, KEGG or MetaCyc, so a group may be only a fragment of its pathway.
Gene identifiers with a prefix, such as fmo:C4N19_08500, appear to be sequence matches in KEGG and can belong to other species.

reaction | equation | compartment | EC | gene rule | PMID
Complex_II | Succinate + Q ⇌ QH2 + Fumarate | cytosol | 1.3.5.1 | fmo:C4N19_08500 or fva:FV113G1_03730 or fhw:RN87_01865 | -
Fumarate Hydratase | L-Malate ⇌ H2O + Fumarate | cytosol | 4.2.1.2 | ccv:CCV52592_0433 | -
Pyruvic Carboxylase | ATP + Pyruvate + H2CO3 → ADP + Phosphate + Oxaloacetate + H+ | cytosol | 6.4.1.1 | wsu:WS0565 | -